One subsystem of AGORA2 Actinomyces sp ICM47, a genome-scale metabolic model of Actinomyces sp ICM47, version 2.01: 4 reactions and 5 genes.

reaction | equation | compartment | EC | gene rule | PMID
Adenine Phosphoribosyltransferase | Adenine + 5-Phospho-alpha-D-ribose 1-diphosphate → AMP + Diphosphate | cytosol | 2.4.2.7, 2.4.2.8 | HMPREF1136_RS02315 | -
Guanine Phosphoribosyltransferase | Guanine + 5-Phospho-alpha-D-ribose 1-diphosphate → GMP + Diphosphate | cytosol | 2.4.2.22, 2.4.2.7, 2.4.2.8 | HMPREF1136_RS05010 or HMPREF1136_RS06020 | -
Hypoxanthine Phosphoribosyltransferase (Hypoxanthine) | Hypoxanthine + 5-Phospho-alpha-D-ribose 1-diphosphate → IMP + Diphosphate | cytosol | 2.4.2.8 | HMPREF1136_RS05010 | -
uracil phosphoribosyltransferase | 5-Phospho-alpha-D-ribose 1-diphosphate + uracil → Diphosphate + UMP | cytosol | 2.4.2.9 | (HMPREF1136_RS00205 or HMPREF1136_RS04615) and HMPREF1136_RS04615 | -

Genes: HMPREF1136_RS02315, HMPREF1136_RS05010, HMPREF1136_RS06020, HMPREF1136_RS00205, HMPREF1136_RS04615

Subsystem: Nucleotide salvage pathway